Purine synthesis in Cutibacterium acnes TypeIA2 P acn17
Subsystem of AGORA2 Cutibacterium acnes TypeIA2 P acn17, a genome-scale metabolic model of Cutibacterium acnes TypeIA2 P acn17, version 2.01. It holds 11 reactions and 11 genes.

reaction | equation | compartment | EC | gene rule | PMID
ADSL1r: adenylsuccinate lyase | N6-(1,2-Dicarboxyethyl)-AMP ⇌ AMP + Fumarate | cytosol | 4.3.2.2 | (TIA2EST22_RS09860 or WP_002524426.1) or (WP_002524426.1 or TIA2EST22_RS09860) | -
ADSL2r: adenylosuccinate lyase | (S)-2-[5-Amino-1-(5-phospho-D-ribosyl)imidazole-4-carboxamido]succinate ⇌ 5-Amino-1-(5-Phospho-D-ribosyl)imidazole-4-carboxamide + Fumarate | cytosol | 4.3.2.2 | (WP_002524426.1 or TIA2EST22_RS09860) or (TIA2EST22_RS09860 or WP_002524426.1) | -
AICART: Phosphoribosylaminoimidazolecarboxamide Formyltransferase | 10-Formyltetrahydrofolate + 5-Amino-1-(5-Phospho-D-ribosyl)imidazole-4-carboxamide ⇌ 5-Formamido-1-(5-phospho-D-ribosyl)imidazole-4-carboxamide + 5,6,7,8-Tetrahydrofolate | cytosol | 2.1.2.3 | 1114967.3.1800_12.peg | -
IMPC: IMP Cyclohydrolase | H2O + IMP ⇌ 5-Formamido-1-(5-phospho-D-ribosyl)imidazole-4-carboxamide | cytosol | 2.1.2.3, 3.5.4.10 | 1114967.3.1800_12.peg | -
GLUPRT: Glutamine Phosphoribosyldiphosphate Amidotransferase | L-glutamine + H2O + 5-Phospho-alpha-D-ribose 1-diphosphate → L-glutamate + Diphosphate + 5-Phospho-beta-D-ribosylamine | cytosol | 2.4.2.14 | 1114967.3.2023.peg | -
PRAGS: phosphoribosylglycinamide synthetase | ATP + Glycine + 5-Phospho-beta-D-ribosylamine → ADP + N1-(5-Phospho-D-ribosyl)glycinamide + H+ + phosphate | cytosol | 6.3.4.13 | 1114967.3.2046.peg | -
GARFTi: phosphoribosylglycinamide formyltransferase, irreversible | 10-Formyltetrahydrofolate + N1-(5-Phospho-D-ribosyl)glycinamide → N2-Formyl-N1-(5-phospho-D-ribosyl)glycinamide + H+ + 5,6,7,8-Tetrahydrofolate | cytosol | 2.1.2.2 | 1114967.3.1801_3.peg | -
PRFGS: Phosphoribosylformylglycinamidine Synthase | ATP + N2-Formyl-N1-(5-phospho-D-ribosyl)glycinamide + L-glutamine + H2O → ADP + 2-(Formamido)-N1-(5-phospho-D-ribosyl)acetamidine + L-glutamate + H+ + phosphate | cytosol | 6.3.5.3 | 1114967.3.2040_6.peg | -
PRAIS: phosphoribosylaminoimidazole synthase | ATP + 2-(Formamido)-N1-(5-phospho-D-ribosyl)acetamidine → ADP + 5-amino-1-(5-phospho-D-ribosyl)imidazole + 2 H+ + phosphate | cytosol | 6.3.3.1 | 1114967.3.2022_8.peg | -
AIRC4: Phosphoribosylaminoimidazole carboxylase | 5-amino-1-(5-phospho-D-ribosyl)imidazole + ATP + Bicarbonate → 5-amino-1-(5-phospho-D-ribosyl)imidazole-4-carboxylate + ADP + H+ + phosphate | cytosol | 4.1.1.21 | 1114967.3.1751_22.peg or 1114967.3.1752_9.peg | -
PRASCSi: phosphoribosylaminoimidazolesuccinocarboxamide synthase | 5-amino-1-(5-phospho-D-ribosyl)imidazole-4-carboxylate + L-aspartate + ATP → (S)-2-[5-Amino-1-(5-phospho-D-ribosyl)imidazole-4-carboxamido]succinate + ADP + H+ + phosphate | cytosol | 6.3.2.6 | 1114967.3.2041_10.peg | -